Biosynthesis of ansamycins in Eubacterium rectale M104/1
Subsystem of Path2Models BMID000000142615, a genome-scale metabolic model of Eubacterium rectale M104/1. It holds 1 reaction and 4 genes.
The model assigns no subsystems; reactions are grouped by the KEGG pathway of their KEGG reaction, so a group may be only a fragment of its pathway. Arrows are two-way because the pipeline did not curate directions.

- sedoheptulose 7-phosphate(2-) + 1-deoxy-1-imino-D-erythrose 4-phosphate <-> 3-amino-3-deoxy-D-fructose 6-phosphate + D-ribose 5-phosphate in the intracellular. sedoheptulose-7-phosphate:D-glyceraldehyde-3-phosphate glycolaldehydetransferase (EC 2.2.1.-, 2.2.1.1), encoded by ERE_05150 or ERE_05160 or ERE_07230 or ERE_07240.